One subsystem of EMBL GEMs Rhizobium leguminosarum bv trifolii WSM2304, a genome-scale metabolic model of Rhizobium leguminosarum bv trifolii WSM2304: 5 reactions and 11 genes.
The model file names no subsystems; reactions are grouped by the subsystem or pathway that their identifiers have in BiGG, VMH, KEGG or MetaCyc, so a group may be only a fragment of its pathway.

1. Glutaminase, EC 6.3.5.5
   L-Glutamine + H2O → L-Glutamate + Ammonium  (periplasm)
   Genes: WP_012555889.1

2. Glutamine synthetase, EC 6.3.1.2
   ATP + L-Glutamate + Ammonium → ADP + L-Glutamine + H+ + Phosphate  (cytosol)
   Genes: WP_003559365.1 or WP_012555031.1 or WP_012557089.1 or WP_012558550.1

3. Glutaminase, EC 6.3.5.5
   L-Glutamine + H2O → L-Glutamate + Ammonium  (cytosol)
   Genes: WP_003586217.1 or WP_012555889.1

4. Glutamate dehydrogenase  NAD, EC 1.4.1.4
   L-Glutamate + H2O + NAD+ → 2-Oxoglutarate + H+ + NADH + Ammonium  (cytosol)
   Genes: WP_012559374.1

5. Glutamate synthase (NADPH), EC 1.4.1.13
   2-Oxoglutarate + L-Glutamine + H+ + NADPH → 2 L-Glutamate + NADP+  (cytosol)
   Genes: (WP_003594873.1 and WP_012558707.1) or (WP_037072987.1 and WP_041671765.1)

Genes: WP_003559365.1, WP_012555031.1, WP_012557089.1, WP_012558550.1, WP_012559374.1, WP_003586217.1, WP_012555889.1, WP_003594873.1, WP_012558707.1, WP_037072987.1, WP_041671765.1

Subsystem: Glutamate metabolism